One subsystem of The Consensus Genome-Scale Metabolic Model of Yeast (SandraCastilloPriego/CarveFungi), a genome-scale metabolic model of Saccharomyces cerevisiae S288C: 3 reactions and 3 genes.

1. carnitine O-acetyltransferase, EC 2.3.1.7
   (R)-carnitine + acetyl-CoA => coenzyme A + O-acetylcarnitine  (cytoplasm)
   Genes: YAT1 or YAT2
   Evidence: PMID 11329169
   KEGG R02396; MetaNetX MNXR96926

2. carnitine O-acetyltransferase, EC 2.3.1.7
   (R)-carnitine + acetyl-CoA => coenzyme A + O-acetylcarnitine  (peroxisome)
   Genes: CAT2
   KEGG R02396; MetaNetX MNXR96926

3. carnitine O-acetyltransferase, EC 2.3.1.7
   coenzyme A + O-acetylcarnitine => (R)-carnitine + acetyl-CoA  (mitochondrion)
   Genes: CAT2
   KEGG R02396; MetaNetX MNXR96926

Genes: YAT1, YAT2, CAT2

Subsystem: Carnitine metabolism